# Degradation of aromatic compounds - Streptococcus mutans NN2025 (serotype c)
KEGG pathway smc01220
Organism: Streptococcus mutans NN2025 (serotype c) (Prokaryotes > Bacteria > Bacilli > Streptococcus)
Genes are placed on KEGG's reference pathway by orthology. The organism may not use every step.
Class: Pathway map

Microorganisms are known to be capable of degrading diverse chemical substances including man-made chemicals in the environment that are mostly aromatic compounds. This diagram illustrates combination patterns of reaction modules for biodegradation of aromatic compounds, consisting of three main types of ring dihydroxylation modules, followed by meta- or ortho-cleavage modules, together with an optional preprocessing module for converting methyl group to carboxyl group on the aromatic ring.

Reactions
2-Hydroxymuconate <=> gamma-Oxalocrotonate (R03966, EC 5.3.2.6). Catalysed by 4-oxalocrotonate tautomerase: SmuNN2025_0949.
Acetaldehyde => Acetyl-CoA. Acetaldehyde + CoA + NAD+ <=> Acetyl-CoA + NADH + H+ (R00228, EC 1.2.1.10). Catalysed by acetaldehyde dehydrogenase / alcohol dehydrogenase: adhE (SmuNN2025_0126).
2-Hydroxy-5-methyl-cis,cis-muconate <=> 2-Oxo-5-methyl-cis-muconate (R05389, EC 5.3.2.6). Catalysed by 4-oxalocrotonate tautomerase: SmuNN2025_0949.
2-Carboxy-2,5-dihydro-5-oxofuran-2-acetate => 2-Oxo-2,3-dihydrofuran-5-acetate. 2-Carboxy-2,5-dihydro-5-oxofuran-2-acetate <=> 2-Oxo-2,3-dihydrofuran-5-acetate + CO2 (R03470, EC 4.1.1.44). Catalysed by 4-carboxymuconolactone decarboxylase: SmuNN2025_1311.
1-Hydroxymethylnaphthalene => 1-Naphthaldehyde. 1-Hydroxymethylnaphthalene + NAD+ <=> 1-Naphthaldehyde + NADH + H+ (R06917, EC 1.1.1.1). Catalysed by S-(hydroxymethyl)glutathione dehydrogenase / alcohol dehydrogenase: SmuNN2025_0109; acetaldehyde dehydrogenase / alcohol dehydrogenase: adhE.
(2-Naphthyl)methanol => 2-Naphthaldehyde. (2-Naphthyl)methanol + NAD+ <=> 2-Naphthaldehyde + NADH + H+ (R06927, EC 1.1.1.1). Catalysed by S-(hydroxymethyl)glutathione dehydrogenase / alcohol dehydrogenase: SmuNN2025_0109; acetaldehyde dehydrogenase / alcohol dehydrogenase: adhE.
